ppGpp biosynthesis in an organism or community that the file does not name
Subsystem of output_orthofinder_from_UTI89 (PaulineGHG/aucomana), a genome-scale metabolic model of an organism or community that the file does not name. It holds 5 reactions and 4 genes.

- GDP + ATP => ADP + GTP in the cytosol. nucleoside diphosphate kinase, encoded by LF82_1474.
- ATP + GDP => AMP + ppGpp + H+ in the cytosol. GTP pyrophosphokinase, encoded by (LF82_2165) or (LF82_1845).
- ppGpp + H2O => diphosphate + GDP in the cytosol. guanosine-3',5'-bis(Diphosphate) 3'-pyrophosphohydrolase, encoded by LF82_2165.
- ATP + GTP => pppGpp + AMP + H+ in the cytosol. GTP pyrophosphokinase, encoded by (LF82_2165) or (LF82_1845).
- H2O + pppGpp => ppGpp + H+ + phosphate in the cytosol. guanosine-5'-triphosphate,3'-diphosphate pyrophosphatase, encoded by LF82_0918.